# Cardiolipin Biosynthesis CL(i-14:0/i-12:0/a-21:0/i-15:0) (SMP0061728, PW062680)

Organism: Homo sapiens
Category: Metabolite Pathway / Disease

## Summary
Cardiolipin (CL) is an important component of the inner mitochondrial membrane where it constitutes about 20% of the total lipid composition. It is essential for the optimal function of numerous enzymes that are involved in mitochondrial energy metabolism. (Wikipedia) Cardiolipin biosynthesis occurs mainly in the mitochondria, but there also exists an alternative synthesis route for CDP-diacylglycerol that takes place in the endoplasmic reticulum. This second route may supplement this pathway. All membrane-localized enzymes are coloured dark green in the image. First, dihydroxyacetone phosphate (or glycerone phosphate) from glycolysis is used by the cytosolic enzyme glycerol-3-phosphate dehydrogenase [NAD(+)] to synthesize sn-glycerol 3-phosphate. Second, the mitochondrial outer membrane enzyme glycerol-3-phosphate acyltransferase esterifies an acyl-group to the sn-1 position of sn-glycerol 3-phosphate to form 1-acyl-sn-glycerol 3-phosphate (lysophosphatidic acid or LPA). Third, the enzyme 1-acyl-sn-glycerol-3-phosphate acyltransferase converts LPA into phosphatidic acid (PA or 1,2-diacyl-sn-glycerol 3-phosphate) by esterifying an acyl-group to the sn-2 position of the glycerol backbone. PA is then transferred to the inner mitochondrial membrane to continue cardiolipin synthesis. Fourth, magnesium-dependent phosphatidate cytidylyltransferase catalyzes the conversion of PA into CDP-diacylglycerol. Fifth, CDP-diacylglycerol--glycerol-3-phosphate 3-phosphatidyltransferase synthesizes phosphatidylglycerophosphate (PGP). Sixth, phosphatidylglycerophosphatase and protein-tyrosine phosphatase dephosphorylates PGP to form phosphatidylglycerol (PG). Last, cardiolipin synthase catalyzes the synthesis of cardiolipin by transferring a phosphatidyl group from a second CDP-diacylglycerol to PG. It requires a divalent metal cation cofactor. Newly synthesized cardiolipins undergo remodeling, a process carried out by the enzyme tafazzin. A mutated tafazzin gene disrupts this post-synthetic remodeling and causes Barth syndrome (BTHS), an X-linked human disease (PMID: 16973164). BTHS patients seem to lack acyl specificity and consequently, many potential cardiolipin species can exist (PMID: 16226238).

## Proteins
Phosphatidate cytidylyltransferase 2 (CDS2, O95674); Cardiolipin synthase (CRLS1, Q9UJA2); CDP-diacylglycerol--glycerol-3-phosphate 3-phosphatidyltransferase, mitochondrial (PGS1, Q32NB8); Glycerol-3-phosphate acyltransferase 1, mitochondrial (GPAM, Q9HCL2); Glycerol-3-phosphate dehydrogenase [NAD(+)], cytoplasmic (GPD1, P21695); Phosphatidylglycerophosphatase and protein-tyrosine phosphatase 1 (PTPMT1, Q8WUK0); 1-acyl-sn-glycerol-3-phosphate acyltransferase epsilon (AGPAT5, Q9NUQ2)

## Metabolites
CDP-DG(a-21:0/i-15:0); CDP-DG(i-14:0/i-12:0); CL(i-14:0/i-12:0/a-21:0/i-15:0); Coenzyme A; Cytidine monophosphate; Cytidine triphosphate; Dihydroxyacetone phosphate; Glycerol 3-phosphate; Hydrogen Ion; Isododecanoyl-CoA; Isotetradecanoyl-CoA; LPA(i-14:0/0:0); NAD; NADH; PA(i-14:0/i-12:0); PG(i-14:0/i-12:0); PGP(i-14:0/i-12:0); Phosphate; Pyrophosphate; Water

## Reactions and transport
1. NADH + Dihydroxyacetone phosphate + Hydrogen Ion => NAD + Glycerol 3-phosphate; catalyst: Glycerol-3-phosphate dehydrogenase [NAD(+)], cytoplasmic (GPD1)
2. Isotetradecanoyl-CoA + Glycerol 3-phosphate => Coenzyme A + LPA(i-14:0/0:0); catalyst: Glycerol-3-phosphate acyltransferase 1, mitochondrial (GPAM)
3. LPA(i-14:0/0:0) + Isododecanoyl-CoA => Coenzyme A + PA(i-14:0/i-12:0); catalyst: 1-acyl-sn-glycerol-3-phosphate acyltransferase epsilon (AGPAT5)
4. PA(i-14:0/i-12:0) + Cytidine triphosphate => CDP-DG(i-14:0/i-12:0) + Pyrophosphate; catalyst: Phosphatidate cytidylyltransferase 2 (CDS2); EC 2.7.7.41
5. CDP-DG(i-14:0/i-12:0) + Glycerol 3-phosphate => Cytidine monophosphate + PGP(i-14:0/i-12:0); catalyst: CDP-diacylglycerol--glycerol-3-phosphate 3-phosphatidyltransferase, mitochondrial (PGS1); EC 2.7.8.5
6. Water + PGP(i-14:0/i-12:0) => PG(i-14:0/i-12:0) + Phosphate; catalyst: Phosphatidylglycerophosphatase and protein-tyrosine phosphatase 1 (PTPMT1)
7. PG(i-14:0/i-12:0) + CDP-DG(a-21:0/i-15:0) => Cytidine monophosphate + CL(i-14:0/i-12:0/a-21:0/i-15:0); catalyst: Cardiolipin synthase (CRLS1)

## Linked pathways
Glycolysis via Dihydroxyacetone phosphate

## References
PMID 16678169, PMID 21173190, PMID 22409430, PMID 18238778, PMID 16460752, PMID 24549054, PMID 7772607, PMID 14702039, PMID 17974005